One subsystem of AGORA2 Escherichia coli O104 H4 str 11 3677, a genome-scale metabolic model of Escherichia coli O104 H4 str 11 3677, version 2.01: 32 reactions and 44 genes.

- 5-Dehydro-D-gluconate + H+ + NADPH <-> D-gluconate + NADP+ in the cytosol. 5-dehydro-D-gluconate reductase (EC 1.1.1.69), encoded by EUFG_RS24390 or WP_000998695.1.
- D-gluconate -> 2-Dehydro-3-deoxy-D-gluconate + H2O in the cytosol. Gluconate dehydratase (EC 4.2.1.39), encoded by WP_001273741.1.
- ATP + D-gluconate -> 6-Phospho-D-gluconate + ADP + H+ in the cytosol. gluconokinase (EC 2.7.1.12), encoded by (WP_000108330.1 or EUFG_RS04745 or EUFG_RS24380) or (EUFG_RS04745 or EUFG_RS24380 or WP_000108330.1).
- 6-Phospho-D-gluconate -> 2-Dehydro-3-deoxy-D-gluconate 6-phosphate + H2O in the cytosol. 6-phosphogluconate dehydratase (EC 4.2.1.12), encoded by 1048334.3.2554_2.peg.
- 2-Dehydro-3-deoxy-D-gluconate 6-phosphate -> Glyceraldehyde 3-phosphate + Pyruvate in the cytosol. 2-dehydro-3-deoxy-phosphogluconate aldolase (EC 4.1.2.14), no gene assigned.
- 2-deoxy-D-ribose 5-phosphate(2-) <-> Acetaldehyde + Glyceraldehyde 3-phosphate in the cytosol. 2-Deoxy-D-ribose-5-phosphate acetaldehyde-lyase (EC 4.1.2.4), encoded by EUFG_RS23810.
- Glyceraldehyde 3-phosphate + Sedoheptulose 7-phosphate <-> D-Erythrose 4-phosphate + D-Fructose 6-phosphate in the cytosol. Transaldolase (EC 2.2.1.2), encoded by 1048334.3.3267_41.peg or 1048334.3.335_41.peg.
- Sedoheptulose 1,7-bisphosphate <-> Dihydroxyacetone phosphate + D-Erythrose 4-phosphate in the cytosol. Sedoheptulose 1,7-bisphosphate D-glyceraldehyde-3-phosphate-lyase (EC 4.1.2.13), encoded by EUFG_RS07590 or EUFG_RS11645.
- D-Erythrose 4-phosphate + D-xylulose 5-phosphate(2-) <-> D-Fructose 6-phosphate + Glyceraldehyde 3-phosphate in the cytosol. Transketolase (EC 2.2.1.1), encoded by 1048334.3.3268_42.peg or 1048334.3.3762_42.peg.
- H+ + Thiamine diphosphate + D-xylulose 5-phosphate(2-) <-> alpha,beta-Dihydroxyethyl-ThDP + Glyceraldehyde 3-phosphate in the cytosol. D-xylulose-5-phosphate:thiamin diphosphate glycolaldehydetransferase, encoded by WP_000006808.1.
- alpha-D-Ribose 5-phosphate + D-xylulose 5-phosphate(2-) <-> Glyceraldehyde 3-phosphate + Sedoheptulose 7-phosphate in the cytosol. Transketolase (EC 2.2.1.1), encoded by 1048334.3.3268_42.peg or 1048334.3.3762_42.peg.
- ATP + Sedoheptulose 7-phosphate -> ADP + H+ + Sedoheptulose 1,7-bisphosphate in the cytosol. ATPSedoheptulose 7-phosphate 1-phosphotransferase (EC 2.7.1.11), encoded by EUFG_RS01935.
- 6-Phospho-D-gluconate + NADP+ -> CO2 + NADPH + D-ribulose 5-phosphate(2-) in the cytosol. Phosphogluconate Dehydrogenase (EC 1.1.1.351, 1.1.1.44), encoded by 1048334.3.2830_18.peg.
- D-ribulose 5-phosphate(2-) <-> D-xylulose 5-phosphate(2-) in the cytosol. Ribulose 5-Phosphate 3-Epimerase (EC 5.1.3.1), encoded by EUFG_RS05015 or WP_000816280.1.
- alpha-D-Ribose 5-phosphate <-> D-ribulose 5-phosphate(2-) in the cytosol. Ribose-5-Phosphate Isomerase (EC 5.3.1.6), encoded by 1048334.3.5116_40.peg.
- ATP + 2-deoxy-D-ribose -> 2-deoxy-D-ribose 5-phosphate(2-) + ADP + H+ in the cytosol. Deoxyribokinase (EC 2.7.1.15), encoded by WP_000350265.1 or EUFG_RS24270 or EUFG_RS02735 or WP_000160872.1 or WP_001300603.1.
- 2-Deoxy-D-ribose 1-phosphate <-> 2-deoxy-D-ribose 5-phosphate(2-) in the cytosol. 2-Deoxy-D-Ribose 1-Phosphate 1, 5-Phosphomutase Ec:5.4.2.7, encoded by (WP_000090635.1 or EUFG_RS23800 or WP_000816471.1) or EUFG_RS24985.
- beta-D-glucose 6-phosphate + NADP+ <-> 6-phospho-D-glucono-1,5-lactone + H+ + NADPH in the cytosol. beta-D-Glucose-6-phosphateNADP+ 1-oxoreductase (EC 1.1.1.49), encoded by 1048334.3.2555_46.peg.
- 6-phospho-D-glucono-1,5-lactone + H2O -> 6-Phospho-D-gluconate + H+ in the cytosol. 6-Phosphogluconolactonase (EC 3.1.1.31), encoded by 1048334.3.1094_32.peg.
- D-Glucose 6-phosphate + NADP+ -> 6-phospho-D-glucono-1,5-lactone + H+ + NADPH in the cytosol. glucose 6-phosphate dehydrogenase, encoded by 1048334.3.2555_46.peg.
- D-glucose [periplasm] + H2O [periplasm] + Ubiquinone-8 [cytosol] -> D-gluconate [periplasm] + H+ [periplasm] + Ubiquinol-8 [cytosol]. Glucose dehydrogenase (ubiquinone-8 as acceptor), periplasmatic, no gene assigned.
- beta D-glucose + Menaquinone 8 <-> Gluconolactone + Menaquinol 8 in the cytosol. beta-D-Glucose:quinone 1-oxoreductase (menaquinone), encoded by 1048334.3.449_17.peg.
- beta D-glucose + Ubiquinone-8 -> Gluconolactone + Ubiquinol-8 in the cytosol. beta-D-Glucose:quinone 1-oxoreductase (ubiquinone), irreversible, encoded by 1048334.3.449_17.peg.
- Sedoheptulose + ATP <-> Sedoheptulose 1-phosphate + ADP + H+ in the cytosol. ATP:Sedoheptulose 1-Phosphotransferase (EC 2.7.1.3), encoded by EUFG_RS01485.
- 5-Dehydro-D-gluconate + H+ + NADH <-> L-Idonate + NAD+ in the cytosol. L-idonate 5-dehydrogenase (EC 1.1.1.264), encoded by (WP_001197416.1 or EUFG_RS24385) or (EUFG_RS24385 or WP_001197416.1).
- 5-Dehydro-D-gluconate + H+ + NADPH -> L-Idonate + NADP+ in the cytosol. L-indonate 5-dehydrogenase (NADP) (EC 1.1.1.264), encoded by (WP_001197416.1 or EUFG_RS24385) or (WP_001197416.1 or EUFG_RS24385).
- alpha-D-Ribose 1-phosphate <-> alpha-D-Ribose 5-phosphate in the cytosol. Phosphopentomutase (EC 5.4.2.-, 5.4.2.2, 5.4.2.7), encoded by (EUFG_RS23800 or WP_000816471.1 or WP_000090635.1) or (EUFG_RS16200 or WP_000775799.1) or EUFG_RS24985.
- ATP + alpha-D-Ribose 5-phosphate <-> AMP + H+ + 5-Phospho-alpha-D-ribose 1-diphosphate in the cytosol. Phosphoribosylpyrophosphate Synthetase (EC 2.7.6.1), encoded by EUFG_RS17020 or WP_001298109.1.
- ATP + D-ribose -> ADP + H+ + alpha-D-Ribose 5-phosphate in the cytosol. Ribokinase (EC 2.7.1.15), encoded by WP_000350265.1 or EUFG_RS24270 or EUFG_RS02735 or WP_000160872.1 or WP_001300603.1.
- ATP + D-ribulose -> ADP + H+ + D-ribulose 5-phosphate(2-) in the cytosol. D-Ribulokinase (EC 2.7.1.47), encoded by (EUFG_RS23425 or WP_000951795.1) or (WP_001195605.1 or EUFG_RS11610).
- ATP + L-Ribulose -> ADP + H+ + L-Ribulose 5-phosphate in the cytosol. L-ribulokinase (L-ribulose) (EC 2.7.1.16), encoded by WP_000951795.1 or EUFG_RS23425.
- ATP + D-xylulose -> ADP + H+ + D-xylulose 5-phosphate(2-) in the cytosol. Xylulokinase (EC 2.7.1.17), encoded by EUFG_RS03960.

Genes: EUFG_RS24390, WP_000998695.1, WP_000350265.1, EUFG_RS24270, EUFG_RS02735, WP_000160872.1, WP_001300603.1, EUFG_RS23810, 1048334.3.2554_2.peg, EUFG_RS07590, EUFG_RS11645, 1048334.3.2555_46.peg, WP_001273741.1, 1048334.3.2830_18.peg, WP_000108330.1, EUFG_RS04745, EUFG_RS24380, 1048334.3.449_17.peg, EUFG_RS01485, WP_001197416.1, EUFG_RS24385, EUFG_RS01935, 1048334.3.1094_32.peg, EUFG_RS23800, WP_000816471.1, WP_000090635.1, EUFG_RS16200, WP_000775799.1, EUFG_RS24985, EUFG_RS17020, WP_001298109.1, EUFG_RS23425, WP_000951795.1, WP_001195605.1, EUFG_RS11610, EUFG_RS05015, WP_000816280.1, 1048334.3.5116_40.peg, 1048334.3.3267_41.peg, 1048334.3.335_41.peg, WP_000006808.1, 1048334.3.3268_42.peg, 1048334.3.3762_42.peg, EUFG_RS03960

Subsystem: Pentose phosphate pathway